Pathway: Biosynthesis of various siderophores - Streptomyces sp. JL1001
KEGG pathway stpj00975
Organism: Streptomyces sp. JL1001 (Prokaryotes > Bacteria > Actinomycetota > Streptomyces)
Projected from a reference pathway through KEGG orthologs, so not all of it need apply to this organism.
Only part of this genome's gene assignments is listed here.
Class: Metabolism > Biosynthesis of other secondary metabolites

[Reactions]
Links L-Aspartate 4-semialdehyde and L-2,4-Diaminobutanoate. L-Glutamate + L-Aspartate 4-semialdehyde <=> 2-Oxoglutarate + L-2,4-Diaminobutanoate (R06977, EC 2.6.1.76). Catalysed by diaminobutyrate-2-oxoglutarate transaminase: R1Y80_28415.
